Skeletal Muscle ['T3(81385)'] (ACabbia/tissueModels-distance): Fatty acid activation
Organism: an organism or community that the file does not name
28 reactions and 8 genes.
The model file names no subsystems; reactions are grouped by the subsystem or pathway that their identifiers have in BiGG, VMH, KEGG or MetaCyc, so a group may be only a fragment of its pathway.

- ATP(4-) + coenzyme A(4-) + pentadecanoic acid ⇌ AMP(2-) + diphosphate(3-) + pentadecanoyl Coenzyme A in the cytoplasm. fatty-acid--CoA ligase, encoded by HGNC:3571 or HGNC:3569 or HGNC:3570 or HGNC:3570 or HGNC:16496 or HGNC:16496.
- ATP(4-) + coenzyme A(4-) + margarate ⇌ AMP(2-) + heptadecanoyl coa + diphosphate(3-) in the cytoplasm. fatty-acid--CoA ligase, encoded by HGNC:3571 or HGNC:3569 or HGNC:3570 or HGNC:3570 or HGNC:16496 or HGNC:16496.
- ATP(4-) + coenzyme A(4-) + trans-vaccenate ⇌ AMP(2-) + (11E)-octadecenoyl-CoA(4-) + diphosphate(3-) in the cytoplasm. fatty-acid--CoA ligase, encoded by HGNC:3569.
- ATP(4-) + coenzyme A(4-) + elaidate ⇌ AMP(2-) + trans-2-octadecenoyl-CoA + diphosphate(3-) in the cytoplasm. fatty-acid--CoA ligase, encoded by HGNC:3569.
- ATP(4-) + coenzyme A(4-) + linoleate ⇌ AMP(2-) + linoleoyl-CoA + diphosphate(3-) in the cytoplasm. fatty-acid--CoA ligase (EC 6.2.1.3), encoded by HGNC:24174 or HGNC:3569 or HGNC:3570 or HGNC:3571.
- ATP(4-) + coenzyme A(4-) + linoelaidic acid (all trans C18:2) ⇌ AMP(2-) + linoelaidyl coenzyme A + diphosphate(3-) in the cytoplasm. fatty-acid--CoA ligase, encoded by HGNC:3569.
- ATP(4-) + coenzyme A(4-) + gamma-linolenate ⇌ AMP(2-) + gamma-linolenoyl-CoA(4-) + diphosphate(3-) in the cytoplasm. fatty-acid--CoA ligase, encoded by HGNC:16496 or HGNC:16526 or HGNC:24174 or HGNC:3569 or HGNC:3570 or HGNC:3571.
- ATP(4-) + coenzyme A(4-) + alpha-linolenate ⇌ AMP(2-) + alpha-linolenoyl-CoA + diphosphate(3-) in the cytoplasm. fatty-acid--CoA ligase (EC 6.2.1.3), encoded by HGNC:3569.
- ATP(4-) + coenzyme A(4-) + all-cis-octadeca-6,9,12,15-tetraenoic acid ⇌ AMP(2-) + diphosphate(3-) + (6Z,9Z,12Z,15Z)-octadecatetraenoyl-CoA(4-) in the cytoplasm. fatty-acid--CoA ligase, encoded by HGNC:3569.
- ATP(4-) + coenzyme A(4-) + all-cis-icosa-8,11,14-trienoate ⇌ AMP(2-) + all-cis-icosa-8,11,14-trienoyl-CoA + diphosphate(3-) in the cytoplasm. fatty-acid--CoA ligase, encoded by HGNC:3569.
- ATP(4-) + coenzyme A(4-) + icosatetraenoic acid ⇌ AMP(2-) + (8Z,11Z,14Z,17Z)-icosatetraenoyl-CoA(4-) + diphosphate(3-) in the cytoplasm. fatty-acid--CoA ligase, encoded by HGNC:3569.
- ATP(4-) + coenzyme A(4-) + all-cis-5,8,11,14,17-icosapentaenoate ⇌ AMP(2-) + diphosphate(3-) + (5Z,8Z,11Z,14Z,17Z)-icosapentaenoyl-CoA(4-) in the cytoplasm. fatty-acid--CoA ligase, encoded by HGNC:3569 or HGNC:16496.
- ATP(4-) + coenzyme A(4-) + phytanate ⇌ AMP(2-) + phytanoyl-CoA(4-) + diphosphate(3-) in the cytoplasm. fatty-acid--CoA ligase (EC 6.2.1.24), encoded by HGNC:10996.
- all-cis-docosa-7,10,13,16-tetraenoic acid + ATP(4-) + coenzyme A(4-) ⇌ (7Z,10Z,13Z,16Z)-docosatetraenoyl-CoA(4-) + AMP(2-) + diphosphate(3-) in the cytoplasm. fatty-acid--CoA ligase, encoded by HGNC:3569.
- ATP(4-) + coenzyme A(4-) + (4Z,7Z,10Z,13Z,16Z)-docosa-4,7,10,13,16-pentaenoic acid ⇌ AMP(2-) + docosa-4,7,10,13,16-pentaenoyl coenzyme A + diphosphate(3-) in the cytoplasm. fatty-acid--CoA ligase, encoded by HGNC:3569.
- ATP(4-) + (7Z,10Z,13Z,16Z,19Z)-docosapentaenoic acid + coenzyme A(4-) ⇌ AMP(2-) + (7Z,10Z,13Z,16Z,19Z)-docosapentaenoyl-CoA(4-) + diphosphate(3-) in the cytoplasm. fatty-acid--CoA ligase, encoded by HGNC:3569.
- ATP(4-) + coenzyme A(4-) + tetracosatetraenoic acid n-6 ⇌ AMP(2-) + diphosphate(3-) + tetracosatetraenoyl coenzyme A in the cytoplasm. fatty-acid--CoA ligase, encoded by HGNC:3569.
- ATP(4-) + coenzyme A(4-) + tetracosapentaenoic acid, n-6 ⇌ AMP(2-) + diphosphate(3-) + (6Z,9Z,12Z,15Z,18Z)-tetracosapentaenoyl-CoA(4-) in the cytoplasm. fatty-acid--CoA ligase, encoded by HGNC:3569 or HGNC:16496.
- ATP(4-) + coenzyme A(4-) + (6Z,9Z,12Z,15Z,18Z)-tetracosapentaenoate ⇌ AMP(2-) + diphosphate(3-) + (6Z,9Z,12Z,15Z,18Z)-tetracosapentaenoyl-CoA in the cytoplasm. fatty-acid--CoA ligase, encoded by HGNC:3569.
- ATP(4-) + coenzyme A(4-) + (6Z,9Z,12Z,15Z,18Z,21Z)-tetracosahexaenoate ⇌ AMP(2-) + diphosphate(3-) + (6Z,9Z,12Z,15Z,18Z,21Z)-tetracosahexaenoyl-CoA(4-) in the cytoplasm. fatty-acid--CoA ligase, encoded by HGNC:3569 or HGNC:16496.
- ATP(4-) + coenzyme A(4-) + cerotate ⇌ AMP(2-) + hexacosanoyl-CoA(4-) + diphosphate(3-) in the cytoplasm. fatty-acid--CoA ligase (n-C26:0), encoded by HGNC:3569.
- ATP(4-) + coenzyme A(4-) + palmitoleate → AMP(2-) + (E)-hexadec-2-enoyl-CoA(4-) + diphosphate(3-) in the cytoplasm. fatty-acid--CoA ligase (hexadecenoate), encoded by HGNC:24174 or HGNC:3569.
- ATP(4-) + coenzyme A(4-) + pristanic acid → AMP(2-) + diphosphate(3-) + pristanoyl-CoA in the cytoplasm. fatty-acid--CoA ligase, encoded by HGNC:10996.
- arachidate + ATP(4-) + coenzyme A(4-) → AMP(2-) + icosanoyl-CoA + diphosphate(3-) in the cytoplasm. fatty-acid--CoA ligase (arachidate, n-C20:0), encoded by HGNC:3569.
- arachidonate + ATP(4-) + coenzyme A(4-) → AMP(2-) + arachidonoyl-CoA(4-) + diphosphate(3-) in the cytoplasm. fatty-acid--CoA ligase (EC 6.2.1.15), encoded by HGNC:3570 or HGNC:3570 or HGNC:3569 or HGNC:3571 or HGNC:3571 or HGNC:16496 or HGNC:16496.
- ATP(4-) + coenzyme A(4-) + lignocerate → AMP(2-) + diphosphate(3-) + tetracosanoyl-CoA(4-) in the cytoplasm. fatty-acid--CoA ligase, encoded by HGNC:3569.
- ATP(4-) + coenzyme A(4-) + (15Z)-tetracosenoate → AMP(2-) + (15Z)-tetracosenoyl-CoA(4-) + diphosphate(3-) in the cytoplasm. fatty-acid--CoA ligase, encoded by HGNC:3569.
- ATP(4-) + butyrate + coenzyme A(4-) → AMP(2-) + butyryl-CoA(4-) + diphosphate(3-) in the mitochondrion. fatty-acid--CoA ligase (butanoate, n-C4:0), mitochondrial (EC 6.2.1.2), encoded by HGNC:18049.